Pathway: Metabolic pathways - Yersinia pseudotuberculosis ATCC 6904 (part 6 of 9)
KEGG pathway ypq01100
Organism: Yersinia pseudotuberculosis ATCC 6904 (Prokaryotes > Bacteria > Enterobacteria > Yersinia)
Projected from a reference pathway through KEGG orthologs, so not all of it need apply to this organism.

Further reactions:
* Cob(II)yrinate a,c diamide <=> Adenosyl cobyrinate a,c diamide. 2 ATP + 2 Cob(II)yrinate a,c diamide + [Reduced NADPH---hemoprotein reductase] <=> 2 Triphosphate + 2 Adenosyl cobyrinate a,c diamide + [Oxidized NADPH---hemoprotein reductase] (R12184, EC 2.5.1.17). Catalysed by cob(I)alamin adenosyltransferase: cobO (DJ40_169).
* 5-Carboxy-2-pentenoyl-CoA <=> (3S)-3-Hydroxyadipyl-CoA. 5-Carboxy-2-pentenoyl-CoA + H2O <=> (3S)-3-Hydroxyadipyl-CoA (R06942, EC 4.2.1.17). Catalysed by 3-hydroxyacyl-CoA dehydrogenase / enoyl-CoA hydratase / 3-hydroxybutyryl-CoA epimerase: fadJ; 3-hydroxyacyl-CoA dehydrogenase / enoyl-CoA hydratase / 3-hydroxybutyryl-CoA epimerase / enoyl-CoA isomerase: fadB.
* (3S)-3-Hydroxyadipyl-CoA <=> 3-Oxoadipyl-CoA. (3S)-3-Hydroxyadipyl-CoA + NAD+ <=> 3-Oxoadipyl-CoA + NADH + H+ (R06941, EC 1.1.1.35). Catalysed by 3-hydroxyacyl-CoA dehydrogenase / enoyl-CoA hydratase / 3-hydroxybutyryl-CoA epimerase: fadJ; 3-hydroxyacyl-CoA dehydrogenase / enoyl-CoA hydratase / 3-hydroxybutyryl-CoA epimerase / enoyl-CoA isomerase: fadB.
* 3-Oxoadipyl-CoA <=> Succinyl-CoA. Succinyl-CoA + Acetyl-CoA <=> CoA + 3-Oxoadipyl-CoA (R00829, EC 2.3.1.16). Catalysed by acetyl-CoA acyltransferase: fadA, fadI.
* 3,4-Dihydroxy-L-phenylalanine <=> 4,5-seco-Dopa. 3,4-Dihydroxy-L-phenylalanine + Oxygen <=> 4,5-seco-Dopa (R08836, EC 1.13.11.-). Catalysed by 4,5-DOPA dioxygenase extradiol: DJ40_3021.
* Coproporphyrin III <=> Fe-coproporphyrin III. Fe-coproporphyrin III + 2 H+ <=> Coproporphyrin III + Fe2+ (R11329, EC 4.99.1.9). Catalysed by protoporphyrin/coproporphyrin ferrochelatase: hemH.
* L-Leucine <=> 4-Methyl-2-oxopentanoate. L-Leucine + 2-Oxoglutarate <=> 4-Methyl-2-oxopentanoate + L-Glutamate (R01090, EC 2.6.1.42). Catalysed by branched-chain amino acid aminotransferase: ilvE.
* Oxaloacetate <=> L-Aspartate. L-Aspartate + 2-Oxoglutarate <=> Oxaloacetate + L-Glutamate (R00355, EC 2.6.1.1). Catalysed by aspartate aminotransferase: aspC.
* Pyruvate <=> L-Alanine. L-Alanine + 2-Oxoglutarate <=> Pyruvate + L-Glutamate (R00258, EC 2.6.1.2). Catalysed by alanine-synthesizing transaminase: DJ40_3954.
* N-Acetyl-L-citrulline <=> L-Citrulline. N-Acetyl-L-citrulline + H2O <=> Acetate + L-Citrulline (R09107, EC 3.5.1.16). Catalysed by acetylornithine deacetylase: argE.
* Anthraniloyl-CoA <=> 2-Methylquinolin-4-ol. Anthraniloyl-CoA + 2 Malonyl-CoA <=> 2-Methylquinolin-4-ol + 3 CO2 + 3 CoA (R12049, EC 2.3.1.-). Catalysed by acyl carrier protein: acpP (DJ40_4072).
* Indoleglycerol phosphate <=> Indole. Indoleglycerol phosphate <=> Indole + D-Glyceraldehyde 3-phosphate (R02340, EC 4.2.1.20). Catalysed by tryptophan synthase alpha chain: trpA; tryptophan synthase beta chain: trpB.
* Acetate <=> Acetyl-CoA. ATP + Acetate + CoA <=> AMP + Diphosphate + Acetyl-CoA (R00235, EC 6.2.1.1). Catalysed by acetyl-CoA synthetase: acs (DJ40_2099).
* CO2 <=> Formate. CO2 + Hydrogen <=> Formate (R12754, EC 1.17.98.5). Catalysed by formate dehydrogenase (hydrogenase) / hydrogen-dependent carbon dioxide reductase: DJ40_2009.
* 5,10-Methylenetetrahydrofolate <=> 5-Methyltetrahydrofolate. 5-Methyltetrahydrofolate + NAD+ <=> 5,10-Methylenetetrahydrofolate + NADH + H+ (R07168, EC 1.5.1.54). Catalysed by methylenetetrahydrofolate reductase (NADH): DJ40_2063, metF (DJ40_2317).
* L-Lysine <=> Cadaverine. L-Lysine <=> Cadaverine + CO2 (R00462, EC 4.1.1.18). Catalysed by lysine decarboxylase: DJ40_671.
* Thiamin monophosphate <=> Thiamine. Thiamin monophosphate + H2O <=> Thiamine + Orthophosphate (R02135, EC 3.1.3.1, 3.1.3.100). Catalysed by alkaline phosphatase: phoA; ribosome biogenesis GTPase / thiamine phosphate phosphatase: rsgA (DJ40_1990).
* L-Tryptophan <=> Tryptamine. L-Tryptophan <=> Tryptamine + CO2 (R00685, EC 4.1.1.105, 4.1.1.28). Catalysed by aromatic-L-amino-acid/L-tryptophan decarboxylase: DJ40_1004.
* (S)-Allantoin <=> Allantoate. (S)-Allantoin + H2O <=> Allantoate (R02425, EC 3.5.2.5). Catalysed by allantoinase: DJ40_3526.
* L-Threonine <=> 2-Oxobutanoate. L-Threonine <=> 2-Oxobutanoate + Ammonia (R00996, EC 4.3.1.19). Catalysed by threonine dehydratase: ilvA (DJ40_2278), DJ40_2468.
* (Gal)1 (GlcNAc)2 (S)1 <=> (Gal)1 (GlcNAc)1 (S)1. G13074 + H2O <=> G01391 + N-Acetyl-D-glucosamine (R07809, EC 3.2.1.52). Catalysed by hexosaminidase: chb (DJ40_1143).
* (Gal)1 (GlcNAc)2 (S)2 <=> (Gal)1 (GlcNAc)1 (S)1. G13073 + H2O <=> G01391 + N-Acetyl-D-glucosamine 6-sulfate (R07810, EC 3.2.1.52). Catalysed by hexosaminidase: chb.
* 7,8-Dihydroneopterin 3'-triphosphate <=> 6-Pyruvoyltetrahydropterin. 7,8-Dihydroneopterin 3'-triphosphate <=> 6-Pyruvoyltetrahydropterin + Triphosphate (R04286, EC 4.2.3.12). Catalysed by 6-pyruvoyltetrahydropterin/6-carboxytetrahydropterin synthase: queD.
* N-Acetyl-D-mannosamine <=> N-Acetyl-D-mannosamine 6-phosphate. ATP + N-Acetyl-D-mannosamine <=> ADP + N-Acetyl-D-mannosamine 6-phosphate (R02705, EC 2.7.1.60). Catalysed by N-acylmannosamine kinase: nanK (DJ40_3797).
* L-Tyrosine <=> Tyramine. L-Tyrosine <=> Tyramine + CO2 (R00736, EC 4.1.1.28). Catalysed by aromatic-L-amino-acid/L-tryptophan decarboxylase: DJ40_1004.
* Ammonia <=> L-Glutamine. ATP + L-Glutamate + Ammonia <=> ADP + Orthophosphate + L-Glutamine (R00253, EC 6.3.1.2). Catalysed by glutamine synthetase: glnA (DJ40_2398).
* (2R)-3-Sulfolactate <=> 3-Sulfopyruvate. (2R)-3-Sulfolactate + NAD+ <=> 3-Sulfopyruvate + NADH + H+ (R07136, EC 1.1.1.37). Catalysed by malate dehydrogenase: mdh.
* 3-Oxopropanoate <=> Acetyl-CoA. 3-Oxopropanoate + CoA + NAD+ <=> Acetyl-CoA + CO2 + NADH + H+ (R00705, EC 1.2.1.18, 1.2.1.27). Catalysed by malonate-semialdehyde dehydrogenase (acetylating) / methylmalonate-semialdehyde dehydrogenase: mmsA (DJ40_1202).
* 3-Oxopropanoate <=> Acetyl-CoA. 3-Oxopropanoate + CoA + NADP+ <=> Acetyl-CoA + CO2 + NADPH + H+ (R00706, EC 1.2.1.18). Catalysed by malonate-semialdehyde dehydrogenase (acetylating) / methylmalonate-semialdehyde dehydrogenase: mmsA.
* O-Phospho-L-homoserine <=> L-Threonine. O-Phospho-L-homoserine + H2O <=> L-Threonine + Orthophosphate (R01466, EC 4.2.3.1). Catalysed by threonine synthase: thrC (DJ40_1766).
* Reduced FMN <=> FMN. Reduced FMN + NAD+ <=> FMN + NADH + H+ (R05705, EC 1.5.1.36, 1.5.1.41). Catalysed by flavin reductase (NADH): hpaC (DJ40_577); NAD(P)H-flavin reductase: fre (DJ40_2156).
* 1-Dephospho-KDO2-lipid A <=> 1-PEtN-KDO2-lipid A. Phosphatidylethanolamine + 1-Dephospho-KDO2-lipid A <=> Diacylglycerol + 1-PEtN-KDO2-lipid A (R12202, EC 2.7.8.43). Catalysed by lipid A ethanolaminephosphotransferase: eptA (DJ40_14).
* L-Serine <=> Pyruvate. L-Serine <=> Pyruvate + Ammonia (R00220, EC 4.3.1.17, 4.3.1.19). Catalysed by L-serine dehydratase: DJ40_576; threonine dehydratase: ilvA, DJ40_2468.
* 8-Amino-7-(carboxyamino)nonanoate <=> Dethiobiotin. 8-Amino-7-(carboxyamino)nonanoate + ATP <=> Dethiobiotin + ADP + Orthophosphate (R12934, EC 6.3.3.3). Catalysed by dethiobiotin synthetase: bioD.
* Decaprenol phosphate + UDP-N-acetyl-D-glucosamine <=> GlcNAc-pyrophosphoryldecaprenol. UDP-N-acetyl-D-glucosamine + Decaprenol phosphate <=> UMP + GlcNAc-pyrophosphoryldecaprenol (R12075, EC 2.7.8.35). Catalysed by UDP-GlcNAc:undecaprenyl-phosphate/decaprenyl-phosphate GlcNAc-1-phosphate transferase: wecA (DJ40_2256).
* S-Adenosyl-L-methionine <=> S-Adenosyl-L-homocysteine. S-Adenosyl-L-methionine + DNA cytosine <=> S-Adenosyl-L-homocysteine + 5-Methylcytosine in DNA (R04858, EC 2.1.1.37). Catalysed by DNA (cytosine-5)-methyltransferase 1: DJ40_1336.
* 1D-myo-Inositol 3-phosphate <=> myo-Inositol. 1D-myo-Inositol 3-phosphate + H2O <=> myo-Inositol + Orthophosphate (R01187, EC 3.1.3.25). Catalysed by myo-inositol-1(or 4)-monophosphatase: suhB (DJ40_3682).
* L-Arginine <=> Agmatine. L-Arginine <=> Agmatine + CO2 (R00566, EC 4.1.1.19). Catalysed by arginine decarboxylase: adiA (DJ40_997); arginine decarboxylase: speA (DJ40_3310).
* 5-Hydroxy-L-tryptophan <=> Serotonin. 5-Hydroxy-L-tryptophan <=> Serotonin + CO2 (R02701, EC 4.1.1.28). Catalysed by aromatic-L-amino-acid/L-tryptophan decarboxylase: DJ40_1004.
* 3,4-Dihydroxy-L-phenylalanine <=> Dopamine. 3,4-Dihydroxy-L-phenylalanine <=> Dopamine + CO2 (R02080, EC 4.1.1.28). Catalysed by aromatic-L-amino-acid/L-tryptophan decarboxylase: DJ40_1004.
* 6-Phospho-D-gluconate <=> 2-Dehydro-3-deoxy-6-phospho-D-gluconate. 6-Phospho-D-gluconate <=> 2-Dehydro-3-deoxy-6-phospho-D-gluconate + H2O (R02036, EC 4.2.1.12). Catalysed by phosphogluconate dehydratase: edd (DJ40_3978).
* (S)-Malate <=> Pyruvate + CO2. (S)-Malate + NADP+ <=> Pyruvate + CO2 + NADPH + H+ (R00216, EC 1.1.1.40). Catalysed by malate dehydrogenase (oxaloacetate-decarboxylating)(NADP+): maeB (DJ40_3785).
* sn-Glycerol 3-phosphate <=> 1-Acyl-sn-glycerol 3-phosphate. sn-Glycerol 3-phosphate + Acyl-CoA <=> 1-Acyl-sn-glycerol 3-phosphate + CoA (R00851, EC 2.3.1.15). Catalysed by glycerol-3-phosphate O-acyltransferase: plsB (DJ40_2041).
* 1-Acyl-sn-glycerol 3-phosphate <=> Phosphatidate. Phosphatidate + CoA <=> 1-Acyl-sn-glycerol 3-phosphate + Acyl-CoA (R02241, EC 2.3.1.51). Catalysed by 1-acyl-sn-glycerol-3-phosphate acyltransferase: plsC (DJ40_3034).
* (S)-1-Pyrroline-5-carboxylate <=> L-Proline. L-Proline + NAD+ <=> (S)-1-Pyrroline-5-carboxylate + NADH + H+ (R01248, EC 1.5.1.2). Catalysed by pyrroline-5-carboxylate reductase: proC.
* 1,6-Anhydro-N-acetyl-beta-muramate <=> N-Acetylmuramic acid 6-phosphate. ATP + 1,6-Anhydro-N-acetyl-beta-muramate + H2O <=> ADP + N-Acetylmuramic acid 6-phosphate (R12755, EC 2.7.1.170). Catalysed by anhydro-N-acetylmuramic acid kinase: DJ40_19.
* Prephenate <=> L-Arogenate. Oxaloacetate + L-Arogenate <=> L-Aspartate + Prephenate (R01731, EC 2.6.1.57). Catalysed by aromatic-amino-acid transaminase: tyrB.
* alpha-D-Glucose 6-phosphate <=> D-Glucose 1-phosphate. D-Glucose 1-phosphate <=> alpha-D-Glucose 6-phosphate (R00959, EC 5.4.2.2). Catalysed by phosphoglucomutase: pgm.
* Pectin <=> Pectate. Pectin + n H2O <=> n Methanol + Pectate (R02362, EC 3.1.1.11). Catalysed by pectinesterase: pemA (DJ40_1806).
* L-Ornithine <=> D-Ornithine (R00672, EC 5.1.1.10). Catalysed by amino-acid racemase: DJ40_3919; amino-acid racemase: alr.
* L-Arogenate <=> L-Phenylalanine. L-Arogenate <=> L-Phenylalanine + H2O + CO2 (R00691, EC 4.2.1.51, 4.2.1.91). Catalysed by cyclohexadienyl dehydratase: DJ40_1584; chorismate mutase / prephenate dehydratase: pheA.
* N-Acetyl-D-glucosamine <=> N-Acetyl-D-glucosamine 6-phosphate. ATP + N-Acetyl-D-glucosamine <=> ADP + N-Acetyl-D-glucosamine 6-phosphate (R01201, EC 2.7.1.59). Catalysed by N-acetylglucosamine kinase: DJ40_4095.
* L-Ornithine <=> Putrescine. L-Ornithine <=> Putrescine + CO2 (R00670, EC 4.1.1.17). Catalysed by ornithine decarboxylase: DJ40_3278.
* N-Acylsphingosine <=> Glucosylceramide. UDP-glucose + N-Acylsphingosine <=> UDP + Glucosylceramide (R01497, EC 2.4.1.80). Catalysed by ceramide glucosyltransferase: DJ40_337.
* Hexadecanoic acid <=> Palmitoyl-CoA. ATP + Hexadecanoic acid + CoA <=> AMP + Palmitoyl-CoA + Diphosphate (R01280, EC 6.2.1.3). Catalysed by long-chain-fatty-acid---CoA ligase: DJ40_1696, fadD (DJ40_250).
* Ubiquinone + NADH + H+ => Ubiquinol + NAD+. Ubiquinone + NADH + H+ + 4 H+ <=> Ubiquinol + NAD+ + 4 H+ (R11945, EC 7.1.1.2). Catalysed by NADH-quinone oxidoreductase subunit A: DJ40_3956; NADH-quinone oxidoreductase subunit B: nuoB (DJ40_3957); NADH-quinone oxidoreductase subunit E: nuoE (DJ40_3959); NADH-quinone oxidoreductase subunit F: nuoF (DJ40_3960); NADH-quinone oxidoreductase subunit G: nuoG (DJ40_3961); NADH-quinone oxidoreductase subunit H: nuoH (DJ40_3962); NADH-quinone oxidoreductase subunit I: DJ40_3963; NADH-quinone oxidoreductase subunit J: nuoJ (DJ40_3964); NADH-quinone oxidoreductase subunit K: nuoK (DJ40_3965); NADH-quinone oxidoreductase subunit L: nuoL (DJ40_3966); NADH-quinone oxidoreductase subunit M: nuoM (DJ40_3967); NADH-quinone oxidoreductase subunit N: nuoN (DJ40_3968); NADH-quinone oxidoreductase subunit C/D: nuoC (DJ40_3958).
* D-Ribose 5-phosphate <=> 5-Phospho-alpha-D-ribose 1-diphosphate. ATP + D-Ribose 5-phosphate <=> AMP + 5-Phospho-alpha-D-ribose 1-diphosphate (R01049, EC 2.7.6.1). Catalysed by ribose-phosphate pyrophosphokinase: prs (DJ40_310).
* 2-Oxoadipate <=> Glutaryl-CoA. 2-Oxoadipate + CoA + NAD+ <=> Glutaryl-CoA + CO2 + NADH + H+ (R01933, EC 1.2.1.-). Catalysed by dihydrolipoyl dehydrogenase: lpdA, DJ40_2305; 2-oxoglutarate dehydrogenase E2 component (dihydrolipoamide succinyltransferase): sucB.
* Cadaverine <=> N-Hydroxycadaverine. Cadaverine + FADH2 + Oxygen <=> N-Hydroxycadaverine + FAD + H2O (R13598, EC 1.14.13.-). Catalysed by putrescine/cadaverine/1,3-diaminopropane N-hydroxylase: DJ40_670.
* N-Hydroxycadaverine <=> N1-Hydroxy-N1-succinylcadaverine. N-Hydroxycadaverine + Succinyl-CoA <=> N1-Hydroxy-N1-succinylcadaverine + CoA (R13599, EC 2.3.1.-). Catalysed by hydroxycadaverine acyltransferase: DJ40_669.
* Malonyl-[acyl-carrier protein] + Hexadecanoyl-[acp] <=> 3-Oxostearoyl-[acp]. Hexadecanoyl-[acp] + Malonyl-[acyl-carrier protein] <=> 3-Oxostearoyl-[acp] + Acyl-carrier protein + CO2 (R07762, EC 2.3.1.179, 2.3.1.41). Catalysed by 3-oxoacyl-[acyl-carrier-protein] synthase I: fabB, DJ40_748; 3-oxoacyl-[acyl-carrier-protein] synthase II: fabF.
* 3-Oxostearoyl-[acp] <=> (3R)-3-Hydroxyoctadecanoyl-[acyl-carrier protein]. 3-Oxostearoyl-[acp] + NADPH + H+ <=> (3R)-3-Hydroxyoctadecanoyl-[acyl-carrier protein] + NADP+ (R07763, EC 1.1.1.100). Catalysed by 3-oxoacyl-[acyl-carrier protein] reductase: fabG, DJ40_747.
* (3R)-3-Hydroxyoctadecanoyl-[acyl-carrier protein] <=> (2E)-Octadecenoyl-[acp]. (3R)-3-Hydroxyoctadecanoyl-[acyl-carrier protein] <=> (2E)-Octadecenoyl-[acp] + H2O (R07764, EC 2.3.1.-, 4.2.1.-). Catalysed by 3-hydroxyacyl-[acyl-carrier-protein] dehydratase: fabZ, DJ40_749.
* Octanoic acid <=> [Lipoyl-carrier protein E2]-N6-octanoyl-L-lysine. ATP + Octanoic acid + Lipoyl-carrier protein E2 <=> [Lipoyl-carrier protein E2]-N6-octanoyl-L-lysine + AMP + Diphosphate (R12429, EC 6.3.1.20). Catalysed by lipoate---protein ligase: lplA (DJ40_4263).
* Retinol <=> Retinal. Retinol + NAD+ <=> Retinal + NADH + H+ (R02124, EC 1.1.1.1). Catalysed by S-(hydroxymethyl)glutathione dehydrogenase / alcohol dehydrogenase: DJ40_695.
* CoA <=> Acyl-carrier protein. CoA + Apo-[acyl-carrier protein] <=> Adenosine 3',5'-bisphosphate + Acyl-carrier protein (R01625, EC 2.7.8.7). Catalysed by holo-[acyl-carrier protein] synthase: acpS (DJ40_3606); enterobactin synthetase component D / holo-[acyl-carrier protein] synthase: DJ40_621.
* Acyl-carrier protein <=> Pantetheine 4'-phosphate. Acyl-carrier protein + H2O <=> Pantetheine 4'-phosphate + Apo-[acyl-carrier protein] (R01623, EC 3.1.4.14). Catalysed by acyl carrier protein phosphodiesterase: DJ40_1432.
* Pantetheine 4'-phosphate <=> Dephospho-CoA. Dephospho-CoA + H2O <=> Pantetheine 4'-phosphate + AMP (R03036, EC 3.6.1.9). Catalysed by nucleoside triphosphate diphosphatase: mazG (DJ40_1620).
* (S)-3-Hydroxybutanoyl-CoA <=> (R)-3-Hydroxybutanoyl-CoA (R03276, EC 5.1.2.3). Catalysed by 3-hydroxyacyl-CoA dehydrogenase / enoyl-CoA hydratase / 3-hydroxybutyryl-CoA epimerase: fadJ; 3-hydroxyacyl-CoA dehydrogenase / enoyl-CoA hydratase / 3-hydroxybutyryl-CoA epimerase / enoyl-CoA isomerase: fadB.
* Crotonoyl-CoA <=> Butanoyl-CoA. Butanoyl-CoA + NAD+ <=> Crotonoyl-CoA + NADH + H+ (R01171, EC 1.3.1.44). Catalysed by enoyl-[acyl-carrier protein] reductase / trans-2-enoyl-CoA reductase (NAD+): DJ40_2454.
* 3-Oxopropanoate <=> beta-Alanine. beta-Alanine + 2-Oxoglutarate <=> 3-Oxopropanoate + L-Glutamate (R00908, EC 2.6.1.19). Catalysed by 4-aminobutyrate aminotransferase: gabT.
* Propanoyl-CoA <=> Propanoyl phosphate. Propanoyl-CoA + Orthophosphate <=> Propanoyl phosphate + CoA (R00921, EC 2.3.1.8). Catalysed by phosphate acetyltransferase: pta.
* Propanoyl-CoA <=> 2-Methylacetoacetyl-CoA. Propanoyl-CoA + Acetyl-CoA <=> CoA + 2-Methylacetoacetyl-CoA (R00927, EC 2.3.1.16). Catalysed by acetyl-CoA acyltransferase: fadA, fadI.
* 2,5-Dichloro-4-oxohex-2-enedioate <=> 2,5-Dichloro-carboxymethylenebut-2-en-4-olide. 2,5-Dichloro-carboxymethylenebut-2-en-4-olide + H2O <=> 2,5-Dichloro-4-oxohex-2-enedioate (R06835, EC 3.1.1.45). Catalysed by carboxymethylenebutenolidase: DJ40_2172.
* Fumarate <=> L-Aspartate. L-Aspartate <=> Fumarate + Ammonia (R00490, EC 4.3.1.1). Catalysed by aspartate ammonia-lyase: aspA (DJ40_2005).
* L-Glutamate <=> L-Glutamine. L-Glutamine + H2O <=> L-Glutamate + Ammonia (R00256, EC 3.5.1.2, 6.3.5.5). Catalysed by glutaminase: glsA (DJ40_3290), glsA (DJ40_378); carbamoyl-phosphate synthase large subunit: carB; carbamoyl-phosphate synthase small subunit: carA.
* 2-Oxoglutaramate <=> 2-Oxoglutarate. 2-Oxoglutaramate + H2O <=> 2-Oxoglutarate + Ammonia (R00269, EC 3.5.1.3). Catalysed by omega-amidase: DJ40_1493.
* L-Glutamate <=> D-Glutamate (R00260, EC 5.1.1.3). Catalysed by glutamate racemase: murI (DJ40_2297).
* 2-Oxoglutarate <=> L-Glutamate. 2 L-Glutamate + NADP+ <=> L-Glutamine + 2-Oxoglutarate + NADPH + H+ (R00114, EC 1.4.1.13). Catalysed by glutamate synthase (NADPH) large chain: gltB; glutamate synthase (NADPH) small chain: gltD.
* L-Glutamate <=> (S)-1-Pyrroline-5-carboxylate. (S)-1-Pyrroline-5-carboxylate + NAD+ + 2 H2O <=> L-Glutamate + NADH + H+ (R00707, EC 1.2.1.88). Catalysed by RHH-type transcriptional regulator, proline utilization regulon repressor / proline dehydrogenase / delta 1-pyrroline-5-carboxylate dehydrogenase: putA.
* Glyoxylate <=> Glycolate. Glycolate + NADP+ <=> Glyoxylate + NADPH + H+ (R00465, EC 1.1.1.79). Catalysed by glyoxylate/hydroxypyruvate/2-ketogluconate reductase: ghrB.
* (4R)-4-Hydroxy-2-oxoglutarate <=> L-erythro-4-Hydroxyglutamate. L-erythro-4-Hydroxyglutamate + 2-Oxoglutarate <=> (4R)-4-Hydroxy-2-oxoglutarate + L-Glutamate (R05052, EC 2.6.1.1). Catalysed by aspartate aminotransferase: aspC.
* L-erythro-4-Hydroxyglutamate <=> L-1-Pyrroline-3-hydroxy-5-carboxylate. L-1-Pyrroline-3-hydroxy-5-carboxylate + NAD+ + 2 H2O <=> L-erythro-4-Hydroxyglutamate + NADH + H+ (R04444, EC 1.2.1.88). Catalysed by RHH-type transcriptional regulator, proline utilization regulon repressor / proline dehydrogenase / delta 1-pyrroline-5-carboxylate dehydrogenase: putA.
* L-erythro-4-Hydroxyglutamate <=> L-1-Pyrroline-3-hydroxy-5-carboxylate. L-1-Pyrroline-3-hydroxy-5-carboxylate + NADP+ + 2 H2O <=> L-erythro-4-Hydroxyglutamate + NADPH + H+ (R04445, EC 1.2.1.88). Catalysed by RHH-type transcriptional regulator, proline utilization regulon repressor / proline dehydrogenase / delta 1-pyrroline-5-carboxylate dehydrogenase: putA.
* L-erythro-4-Hydroxyglutamate <=> L-4-Hydroxyglutamate semialdehyde. L-erythro-4-Hydroxyglutamate + NADH + H+ <=> L-4-Hydroxyglutamate semialdehyde + NAD+ + H2O (R05051, EC 1.2.1.88). Catalysed by RHH-type transcriptional regulator, proline utilization regulon repressor / proline dehydrogenase / delta 1-pyrroline-5-carboxylate dehydrogenase: putA.
* Pyridoxine <=> Pyridoxine phosphate. ATP + Pyridoxine <=> ADP + Pyridoxine phosphate (R01909, EC 2.7.1.35). Catalysed by pyridoxine kinase: DJ40_23.
* Glycine <=> L-2-Amino-3-oxobutanoic acid. Acetyl-CoA + Glycine <=> CoA + L-2-Amino-3-oxobutanoic acid (R00371, EC 2.3.1.29). Catalysed by glycine C-acetyltransferase: kbl (DJ40_2366).
* Glycine <=> L-Threonine. L-Threonine <=> Glycine + Acetaldehyde (R00751, EC 4.1.2.48). Catalysed by threonine aldolase: ltaE (DJ40_845).
* L-Threonine <=> L-2-Amino-3-oxobutanoic acid. L-Threonine + NAD+ <=> L-2-Amino-3-oxobutanoic acid + NADH + H+ (R01465, EC 1.1.1.103). Catalysed by threonine 3-dehydrogenase: tdh (DJ40_2365).
* Ammonia <=> Hydroxylamine. Ammonia + NAD+ + H2O <=> Hydroxylamine + NADH + H+ (R00143, EC 1.7.99.1). Catalysed by hydroxylamine reductase: hcp (DJ40_842).
* Carbamoyl phosphate + Oxamate <=> Oxalureate. Carbamoyl phosphate + Oxamate <=> Orthophosphate + Oxalureate (R02937, EC 2.1.3.5). Catalysed by oxamate carbamoyltransferase: DJ40_1502.
* Pyruvate <=> (S)-Lactate. (S)-Lactate + 2 Ferricytochrome c <=> Pyruvate + 2 Ferrocytochrome c + 2 H+ (R00196, EC 1.1.2.3). Catalysed by L-lactate dehydrogenase (cytochrome): lldD (DJ40_633).
* Acetate <=> Acetyl adenylate. ATP + Acetate <=> Diphosphate + Acetyl adenylate (R00316, EC 6.2.1.1). Catalysed by acetyl-CoA synthetase: acs.
* Acetyl adenylate <=> Acetyl-CoA. Acetyl adenylate + CoA <=> AMP + Acetyl-CoA (R00236, EC 6.2.1.1). Catalysed by acetyl-CoA synthetase: acs.
* Acetaldehyde <=> Acetate. Acetaldehyde + NADP+ + H2O <=> Acetate + NADPH + H+ (R00711, EC 1.2.1.-). Catalysed by aldehyde dehydrogenase: DJ40_110.
* Methylphosphonate <=> alpha-D-Ribose 1-methylphosphonate 5-triphosphate. ATP + Methylphosphonate <=> alpha-D-Ribose 1-methylphosphonate 5-triphosphate + Adenine (R10185, EC 2.7.8.37). Catalysed by alpha-D-ribose 1-methylphosphonate 5-triphosphate synthase subunit PhnL: phnL (DJ40_1876); alpha-D-ribose 1-methylphosphonate 5-triphosphate synthase subunit PhnI: DJ40_1873; alpha-D-ribose 1-methylphosphonate 5-triphosphate synthase subunit PhnH: phnH (DJ40_1872); alpha-D-ribose 1-methylphosphonate 5-triphosphate synthase subunit PhnG: phnG (DJ40_1871).
* alpha-D-Ribose 1-methylphosphonate 5-triphosphate <=> alpha-D-Ribose 1-methylphosphonate 5-phosphate. alpha-D-Ribose 1-methylphosphonate 5-triphosphate + H2O <=> alpha-D-Ribose 1-methylphosphonate 5-phosphate + Diphosphate (R10186, EC 3.6.1.63). Catalysed by alpha-D-ribose 1-methylphosphonate 5-triphosphate diphosphatase: phnM (DJ40_1877).
* alpha-D-Ribose 1-methylphosphonate 5-phosphate <=> alpha-D-Ribose 1,2-cyclic phosphate 5-phosphate. alpha-D-Ribose 1-methylphosphonate 5-phosphate + S-Adenosyl-L-methionine + Reduced acceptor <=> alpha-D-Ribose 1,2-cyclic phosphate 5-phosphate + Methane + L-Methionine + 5'-Deoxyadenosine + Acceptor (R10204, EC 4.7.1.1). Catalysed by alpha-D-ribose 1-methylphosphonate 5-phosphate C-P lyase: phnJ (DJ40_1874).
* alpha-D-Ribose 1,2-cyclic phosphate 5-phosphate <=> D-Ribose 1,5-bisphosphate. alpha-D-Ribose 1,2-cyclic phosphate 5-phosphate + H2O <=> D-Ribose 1,5-bisphosphate (R10205, EC 3.1.4.55). Catalysed by phosphoribosyl 1,2-cyclic phosphate phosphodiesterase: phnP (DJ40_1879).
* D-Ribose 1,5-bisphosphate <=> 5-Phospho-alpha-D-ribose 1-diphosphate. D-Ribose 1,5-bisphosphate + ATP <=> 5-Phospho-alpha-D-ribose 1-diphosphate + ADP (R06836, EC 2.7.4.23). Catalysed by ribose 1,5-bisphosphokinase: phnN (DJ40_1878).
* Acetyl phosphate <=> Acetate. Acetyl phosphate + H2O <=> Acetate + Orthophosphate (R00317, EC 3.6.1.7). Catalysed by acylphosphatase: yccX (DJ40_760).
* Pyruvate <=> Acetyl-CoA. Acetyl-CoA + Formate <=> CoA + Pyruvate (R00212, EC 2.3.1.54). Catalysed by formate C-acetyltransferase: pflB (DJ40_819).
* Pyruvate <=> (R)-Lactate. (R)-Lactate + NAD+ <=> Pyruvate + NADH + H+ (R00704, EC 1.1.1.28). Catalysed by D-lactate dehydrogenase (quinone): DJ40_1020; D-lactate dehydrogenase: ldhA (DJ40_60).
* Pyruvate <=> L-Cysteine. L-Cysteine + H2O <=> Hydrogen sulfide + Pyruvate + Ammonia (R00782, EC 4.4.1.13). Catalysed by cysteine-S-conjugate beta-lyase: metC; cysteine-S-conjugate beta-lyase: DJ40_106, patB.
* L-Cystine <=> Thiocysteine. L-Cystine + H2O <=> Pyruvate + Ammonia + Thiocysteine (R02408, EC 4.4.1.13). Catalysed by cysteine-S-conjugate beta-lyase: metC; cysteine-S-conjugate beta-lyase: DJ40_106, patB.
* L-Cysteate <=> 3-Sulfopyruvate. L-Cysteate + 2-Oxoglutarate <=> 3-Sulfopyruvate + L-Glutamate (R02433, EC 2.6.1.1). Catalysed by aspartate aminotransferase: aspC.
* D-Alanine <=> D-Alanyl-D-alanine. ATP + 2 D-Alanine <=> ADP + Orthophosphate + D-Alanyl-D-alanine (R01150, EC 6.3.2.4). Catalysed by D-alanine-D-alanine ligase: ddlB (DJ40_1680).
* Pyruvate <=> Mercaptopyruvate. Mercaptopyruvate + Thioredoxin <=> Hydrogen sulfide + Pyruvate + Thioredoxin disulfide (R03105, EC 2.8.1.2). Catalysed by thiosulfate/3-mercaptopyruvate sulfurtransferase: sseA (DJ40_1003).
* L-Cysteine <=> D-Cysteine (R00903, EC 5.1.1.10). Catalysed by amino-acid racemase: DJ40_3919; amino-acid racemase: alr.
* D-Cysteine <=> Pyruvate. D-Cysteine + H2O <=> Hydrogen sulfide + Ammonia + Pyruvate (R01874, EC 4.4.1.15). Catalysed by D-cysteine desulfhydrase: dcyD (DJ40_505).
* Pyruvate <=> Acetate. Pyruvate + Ubiquinone + H2O <=> Acetate + Ubiquinol + CO2 (R03145, EC 1.2.5.1). Catalysed by pyruvate dehydrogenase (quinone): poxB (DJ40_844).
* 3-Sulfinylpyruvate <=> 3-Sulfino-L-alanine. 3-Sulfino-L-alanine + 2-Oxoglutarate <=> 3-Sulfinylpyruvate + L-Glutamate (R02619, EC 2.6.1.1). Catalysed by aspartate aminotransferase: aspC.
* L-Cysteine + [Enzyme]-cysteine <=> [Enzyme]-S-sulfanylcysteine. [Enzyme]-cysteine + L-Cysteine <=> [Enzyme]-S-sulfanylcysteine + L-Alanine (R07460, EC 2.8.1.7). Catalysed by cysteine desulfurase: iscS (DJ40_239), iscS (DJ40_3685).
* Pyruvate <=> (R)-Lactate. (R)-Lactate + Quinone <=> Pyruvate + Hydroquinone (R11591, EC 1.1.5.12). Catalysed by D-lactate dehydrogenase (quinone): DJ40_1020.
* Mercaptopyruvate <=> L-Cysteine. L-Cysteine + 2-Oxoglutarate <=> Mercaptopyruvate + Glutamate (R00896, EC 2.6.1.1). Catalysed by aspartate aminotransferase: aspC.
* Methylglyoxal <=> Hydroxyacetone. Methylglyoxal + NADPH + H+ <=> Hydroxyacetone + NADP+ (R02528, EC 1.1.1.-). Catalysed by NADP-dependent alcohol dehydrogenase: yqhD (DJ40_3040).
* Phosphoenolpyruvate <=> Pyruvate. Nucleoside triphosphate + Pyruvate <=> NDP + Phosphoenolpyruvate (R02320, EC 2.7.1.40). Catalysed by pyruvate kinase: pyk.
* Oxaloacetate <=> L-Aspartate. L-Aspartate + H2O + Oxygen <=> Oxaloacetate + Ammonia + Hydrogen peroxide (R00357, EC 1.4.3.16). Catalysed by L-aspartate oxidase: nadB.
* 2-Oxoglutarate <=> Succinyl-CoA. 2-Oxoglutarate + CoA + NAD+ <=> Succinyl-CoA + CO2 + NADH + H+ (R08549, EC 1.2.1.105). Catalysed by 2-oxoglutarate dehydrogenase E1 component: sucA; dihydrolipoyl dehydrogenase: lpdA, DJ40_2305; 2-oxoglutarate dehydrogenase E2 component (dihydrolipoamide succinyltransferase): sucB.
* D-Glutamate <=> D-Glutamine. D-Glutamine + H2O <=> D-Glutamate + Ammonia (R01579, EC 3.5.1.2). Catalysed by glutaminase: glsA.
* L-Glutamine <=> D-Glutamine (R00579, EC 5.1.1.10). Catalysed by amino-acid racemase: DJ40_3919; amino-acid racemase: alr.
* (3S)-Citramalyl-CoA <=> Itaconyl-CoA. (3S)-Citramalyl-CoA <=> Itaconyl-CoA + H2O (R02491, EC 4.2.1.56). Catalysed by itaconyl-CoA hydratase: DJ40_390.
* Long-chain acyl-[acyl-carrier protein] <=> 5'-Methylthioadenosine. Acyl-[acyl-carrier protein] + S-Adenosyl-L-methionine <=> Acyl-carrier protein + 5'-Methylthioadenosine + N-Acyl-L-homoserine lactone (R08940, EC 2.3.1.184). Catalysed by acyl homoserine lactone synthase: esaI (DJ40_3178), esaI (DJ40_4043).
* Succinate semialdehyde <=> 2,4-Dihydroxyhept-2-enedioate. Succinate semialdehyde + Pyruvate <=> 2,4-Dihydroxyhept-2-enedioate (R01647, EC 4.1.2.52). Catalysed by 4-hydroxy-2-oxoheptanedioate aldolase: hpaI (DJ40_580).
* 2-Methylprop-2-enoyl-CoA <=> (S)-3-Hydroxyisobutyryl-CoA. 2-Methylprop-2-enoyl-CoA + H2O <=> (S)-3-Hydroxyisobutyryl-CoA (R04224, EC 4.2.1.17). Catalysed by 3-hydroxyacyl-CoA dehydrogenase / enoyl-CoA hydratase / 3-hydroxybutyryl-CoA epimerase: fadJ; 3-hydroxyacyl-CoA dehydrogenase / enoyl-CoA hydratase / 3-hydroxybutyryl-CoA epimerase / enoyl-CoA isomerase: fadB.
* (S)-Methylmalonate semialdehyde <=> Propanoyl-CoA. (S)-Methylmalonate semialdehyde + CoA + NAD+ <=> Propanoyl-CoA + CO2 + NADH + H+ (R00935, EC 1.2.1.27). Catalysed by malonate-semialdehyde dehydrogenase (acetylating) / methylmalonate-semialdehyde dehydrogenase: mmsA.
* (9Z,12Z,15Z)-Octadecatrienoic acid <=> Phosphatidylcholine. Phosphatidylcholine + H2O <=> 1-Acyl-sn-glycero-3-phosphocholine + (9Z,12Z,15Z)-Octadecatrienoic acid (R07859, EC 3.1.1.4). Catalysed by phospholipase A1/A2: pldA (DJ40_2219).
* (9Z,12Z,15Z)-Octadecatrienoic acid <=> Phosphatidylcholine. Phosphatidylcholine + H2O <=> 2-Acyl-sn-glycero-3-phosphocholine + (9Z,12Z,15Z)-Octadecatrienoic acid (R07860, EC 3.1.1.32). Catalysed by phospholipase A1/A2: pldA.
* D-Phenylalanine <=> Phenylpyruvate. D-Phenylalanine + H2O + Quinone <=> Phenylpyruvate + Ammonia + Hydroquinone (R01374, EC 1.4.5.1). Catalysed by D-amino-acid dehydrogenase: DJ40_231.
